Cardiolipin Biosynthesis CL(12:0/16:1(9Z)/18:1(9Z)/26:0) (PW007483)

Organism: Saccharomyces cerevisiae S288C
Source: YMDB

Reactions of these enzymes among the pathway's metabolites:
1. PA(12:0/16:1(9Z)) + Hydrogen Ion + Cytidine triphosphate => Pyrophosphate + CDP-DG(12:0/16:1(9Z)); enzyme: Phosphatidate cytidylyltransferase (CDS1), Phosphatidate cytidylyltransferase, mitochondrial (TAM41)
2. CDP-DG(12:0/16:1(9Z)) + Glycerol 3-phosphate => PGP(16:0/16:0) + Hydrogen Ion + Cytidine monophosphate; enzyme: CDP-diacylglycerol--glycerol-3-phosphate 3-phosphatidyltransferase (PGS1)
3. PGP(16:0/16:0) + water => phosphate + PG(16:0/16:0); enzyme: Phosphatidylglycerophosphatase GEP4, mitochondrial (GEP4)
4. PG(16:0/16:0) + CDP-DG(18:1(9Z)/26:0) => Cytidine monophosphate + Hydrogen Ion + CL(12:0/16:1(9Z)/18:1(9Z)/26:0); enzyme: Cardiolipin synthase (CRD1)
5. CL(12:0/16:1(9Z)/18:1(9Z)/26:0) => 1-MLCL(0:0/12:0/16:1(9Z)/18:1(9Z)); enzyme: Cld1p (N1P9W4)
6. 2-MLCL(12:0/16:1(9Z)/18:1(9Z)/0:0) => CL(12:0/16:1(9Z)/18:1(9Z)/26:0); enzyme: Taz1p (N1NWI7)

Proteins:
Probable 1-acyl-sn-glycerol-3-phosphate acyltransferase (SLC1, YDL052C, P33333); Glycerol-3-phosphate O-acyltransferase 1 (GPT1, YBL011W, P32784); Glycerol-3-phosphate O-acyltransferase 2 (GPT2, YKR067W, P36148); Lysophospholipid acyltransferase (ALE1, YOR175C, Q08548); CDP-diacylglycerol--glycerol-3-phosphate 3-phosphatidyltransferase (PGS1, YCL004W, P25578); Phosphatidate cytidylyltransferase (CDS1, YBR029C, P38221); Cardiolipin synthase (CRD1, YDL142C, Q07560); Lipase 5 (TGL5, YOR081C, Q12043); Lipase 4 (TGL4, YKR089C, P36165); Phosphatidylglycerophosphatase GEP4, mitochondrial (GEP4, YHR100C, P38812); Taz1p (N1NWI7); Cld1p (N1P9W4); Mitochondrial distribution and morphology protein 35 (MDM35, YKL053C-A, O60200); Mitochondrial distribution and morphology protein 10 (MDM10, YAL010C, P18409); Maintenance of mitochondrial morphology protein 1 (MMM1, YLL006W, P41800); Mitochondrial distribution and morphology protein 34 (MDM34, YGL219C, P53083); Phosphatidate cytidylyltransferase, mitochondrial (TAM41, YGR046W, P53230); Protein UPS1, mitochondrial (UPS1, YLR193C, Q05776); Lysophosphatidic acid:oleoyl-CoA acyltransferase 1 (LOA1, YPR139C, Q06508); Mitochondrial distribution and morphology protein 12 (MDM12, YOL009C, Q92328)

Metabolites:
Coenzyme A; Glycerol 3-phosphate; Pyrophosphate; LPA(16:0/0:0); Cytidine triphosphate; Palmityl-CoA; Dihydroxyacetone phosphate; Cytidine monophosphate; NADPH; NADP; hexadec-2-enoyl-CoA; palmitoyl-CoA; hydron; water; phosphate; PA(12:0/16:1(9Z)); PA(16:0/16:1(9Z)); CL(12:0/16:1(9Z)/18:1(9Z)/26:0); 1-MLCL(0:0/12:0/16:1(9Z)/18:1(9Z)); 2-MLCL(12:0/16:1(9Z)/18:1(9Z)/0:0); CDP-DG(12:0/16:1(9Z)); CDP-DG(18:1(9Z)/26:0); PGP(16:0/16:0); PG(16:0/16:0); Glycerone phosphate